TYR-DEG-4HPAC in an organism or community that the file does not name
Subsystem of GCA_000024945.1 (dienerlab/2026_strain_course), a genome-scale metabolic model of an organism or community that the file does not name. It holds 19 reactions and 2 genes.

- H2O + O2 + Tryptamine → H2O2 + NH3 + Indoleacetaldehyde in the cytosol. Tryptamine:oxygen oxidoreductase(deaminating)(flavin-containing) (EC 1.4.3.4), encoded by CP001820_1_23.
- H2O + O2 + Tyramine → H2O2 + NH3 + 4-Hydroxyphenylacetaldehyde in the cytosol. Tyramine:oxygen oxidoreductase(deaminating)(flavin-containing) (EC 1.4.3.4), encoded by CP001820_1_23.
- H2O + NAD + 4-Hydroxyphenylacetaldehyde ⇌ 2 H+ + NADH + 4-Hydroxyphenylacetate in the cytosol. 4-Hydroxyphenylacetaldehyde:NAD+ oxidoreductase (EC 1.2.1.29), encoded by CP001820_1_1384.
- H2O + O2 + Aminoacetone → H2O2 + NH3 + 2-Oxopropanal in the cytosol. Aminoacetone:oxygen oxidoreductase(deaminating)(flavin-containing) (EC 1.4.3.4), encoded by CP001820_1_23.
- H2O + O2 + Arterenol → H2O2 + NH3 + 3,4-Dihydroxymandelaldehyde in the cytosol. 4-[(1R)-2-Amino-1-hydroxyethyl]-1,2-benzenediol:oxygen oxidoreductase(deaminating)(flavin-containing) (EC 1.4.3.4), encoded by CP001820_1_23.
- H2O + O2 + Phenethylamine → H2O2 + NH3 + alpha-Tolualdehyde in the cytosol. Phenethylamine:oxygen oxidoreductase (deaminating) (EC 1.4.3.4), encoded by CP001820_1_23.
- H2O + O2 + Serotonin → H2O2 + NH3 + 5-Hydroxyindoleacetaldehyde in the cytosol. 5-Hydroxytryptamine:oxygen oxidoreductase(deaminating)(flavin-containing) (EC 1.4.3.4), encoded by CP001820_1_23.
- H2O + O2 + L-Adrenaline → H2O2 + 3,4-Dihydroxymandelaldehyde + Methanamine in the cytosol. 4-[(1R)-1-Hydroxy-2-(methylamino)ethyl]-1,2-benzenediol:oxygen oxidoreductase(deaminating)(flavin-containing) (EC 1.4.3.4), encoded by CP001820_1_23.
- H2O + O2 + N-Acetylputrescine → H2O2 + NH3 + N4-Acetylaminobutanal in the cytosol. N-Acetylputrescine:oxygen oxidoreductase(deaminating)(flavin-containing) (EC 1.4.3.4), encoded by CP001820_1_23.
- H2O + O2 + Dopamine → H2O2 + NH3 + Protocatechuatealdehyde in the cytosol. 4-(2-Aminoethyl)-1,2-benzenediol:oxygen oxidoreductase(deaminating)(flavin-containing) (EC 1.4.3.4), encoded by CP001820_1_23.
- H2O + O2 + 3-Methylhistamine → H2O2 + NH3 + Methylimidazoleacetaldehyde in the cytosol. N-Methylhistamine:oxygen oxidoreductase (deaminating) (copper-containing) (EC 1.4.3.4), encoded by CP001820_1_23.
- H2O + O2 + 3-Methoxytyramine → H2O2 + NH3 + 3-Methoxy-4-hydroxyphenylacetaldehyde in the cytosol. 3-Methoxytyramine:oxygen oxidoreductase (deaminating) (copper-containing) (EC 1.4.3.4), encoded by CP001820_1_23.
- H2O + O2 + L-Normetanephrine → H2O2 + NH3 + 3-Methoxy-4-hydroxyphenylglycolaldehyde in the cytosol. L-Normetanephrine:oxygen oxidoreductase (deaminating) (copper-containing) (EC 1.4.3.4), encoded by CP001820_1_23.
- H2O + O2 + L-Metanephrine → H2O2 + Methanamine + 3-Methoxy-4-hydroxyphenylglycolaldehyde in the cytosol. L-Metanephrine:oxygen oxidoreductase (deaminating) (flavin-containing) (EC 1.4.3.4), encoded by CP001820_1_23.
- O2 + 3-Hydroxykynurenamine → H2O2 + NH3 + Quinoline-4,8-diol in the cytosol. 3-Hydroxykynurenamine:oxygen oxidoreductase(deaminating)(flavin-containing) (EC 1.4.3.4), encoded by CP001820_1_23.
- O2 + 5-Hydroxykynurenamine → H2O2 + NH3 + Quinoline-4,6-diol in the cytosol. 5-Hydroxykynurenamine:oxygen oxidoreductase(deaminating)(flavin-containing) (EC 1.4.3.4), encoded by CP001820_1_23.
- H2O + O2 + Didemethylcitalopram → H2O2 + NH3 + Citalopram aldehyde in the cytosol. didemethylcitalopram:oxygen oxidoreductase(deaminating)(flavin-containing) (EC 1.4.3.4), encoded by CP001820_1_23.
- H2O + O2 + Citalopram → H2O2 + Citalopram aldehyde + (CH3)2NH in the cytosol. Citalopram:oxygen oxidoreductase(deaminating)(flavin-containing) (EC 1.4.3.4), encoded by CP001820_1_23.
- H2O + O2 + Demethylcitalopram → H2O2 + Methanamine + Citalopram aldehyde in the cytosol. Demethylcitalopram:oxygen oxidoreductase(deaminating)(flavin-containing) (EC 1.4.3.4), encoded by CP001820_1_23.

Genes: CP001820_1_23, CP001820_1_1384